Pathway: One carbon pool by folate - Flavobacterium psychrophilum v4-33
KEGG pathway fpk00670
Organism: Flavobacterium psychrophilum v4-33 (Prokaryotes > Bacteria > Bacteroidota > Flavobacterium)
Genes are placed on KEGG's reference pathway by orthology. The organism may not use every step.
Class: Metabolism > Metabolism of cofactors and vitamins

## Methionine degradation (module M00035, complete in this genome)
1. L-Methionine => S-Adenosyl-L-methionine. Orthophosphate + Diphosphate + S-Adenosyl-L-methionine <=> ATP + L-Methionine + H2O (R00177, EC 2.5.1.6). Catalysed by S-adenosylmethionine synthetase: IA06_01250.
2. S-Adenosyl-L-methionine => S-Adenosyl-L-homocysteine. S-Adenosyl-L-methionine + DNA cytosine <=> S-Adenosyl-L-homocysteine + 5-Methylcytosine in DNA (R04858, EC 2.1.1.37). Catalysed by DNA (cytosine-5)-methyltransferase 1: IA06_03640, IA06_03955, IA06_10530, IA06_11210.
3. S-Adenosyl-L-homocysteine => L-Homocysteine. S-Adenosyl-L-homocysteine + H2O <=> Adenosine + L-Homocysteine (R00192, EC 3.13.2.1). Catalysed by adenosylhomocysteinase: IA06_00850.
4. L-Serine + L-Homocysteine => L-Cystathionine. L-Serine + L-Homocysteine <=> L-Cystathionine + H2O (R01290, EC 4.2.1.22). Catalysed by cystathionine beta-synthase: IA06_04030, IA06_05650.

## C1-unit interconversion, prokaryotes (module M00140, partly present)
1. Tetrahydrofolate <=> 5,10-Methylenetetrahydrofolate. 5,10-Methylenetetrahydrofolate + Glycine + H2O <=> Tetrahydrofolate + L-Serine (R00945, EC 2.1.2.1). Catalysed by glycine hydroxymethyltransferase: glyA (IA06_03355).
2. 5,10-Methylenetetrahydrofolate <=> 5,10-Methenyltetrahydrofolate. 5,10-Methylenetetrahydrofolate + NADP+ <=> 5,10-Methenyltetrahydrofolate + NADPH (R01220, EC 1.5.1.5). Catalysed by methylenetetrahydrofolate dehydrogenase (NADP+) / methenyltetrahydrofolate cyclohydrolase: IA06_07045.
3. 5,10-Methenyltetrahydrofolate <=> 10-Formyltetrahydrofolate. 5,10-Methenyltetrahydrofolate + H2O <=> 10-Formyltetrahydrofolate + H+ (R01655, EC 3.5.4.9). Catalysed by methylenetetrahydrofolate dehydrogenase (NADP+) / methenyltetrahydrofolate cyclohydrolase: IA06_07045.
4. 10-Formyltetrahydrofolate <=> Tetrahydrofolate. Reaction R00943. No gene is listed for this step.

## Further reactions
  L-Cystathionine => L-Cysteine. L-Cystathionine + H2O <=> L-Cysteine + Ammonia + 2-Oxobutanoate (R01001, EC 4.4.1.1). Catalysed by cystathionine gamma-lyase: IA06_01705.
  Tetrahydrofolate <=> 5,10-Methylenetetrahydrofolate. [Protein]-S8-aminomethyldihydrolipoyllysine + Tetrahydrofolate <=> Dihydrolipoylprotein + 5,10-Methylenetetrahydrofolate + Ammonia (R04125, EC 2.1.2.10). Catalysed by glycine cleavage system T protein (aminomethyltransferase): IA06_03840.
  5,10-Methylenetetrahydrofolate <=> Dihydrofolate. dUMP + 5,10-Methylenetetrahydrofolate <=> Dihydrofolate + dTMP (R02101, EC 2.1.1.45). Catalysed by thymidylate synthase: IA06_01600.
  Dihydrofolate <=> Tetrahydrofolate. Tetrahydrofolate + NAD+ <=> Dihydrofolate + NADH + H+ (R00936, EC 1.5.1.3). Catalysed by dihydrofolate reductase: IA06_01575.
  Dihydrofolate <=> Tetrahydrofolate. Tetrahydrofolate + NADP+ <=> Dihydrofolate + NADPH + H+ (R00939, EC 1.5.1.3). Catalysed by dihydrofolate reductase: IA06_01575.
  5,10-Methenyltetrahydrofolate => Folinic acid. Folinic acid <=> 5,10-Methenyltetrahydrofolate + H2O (R02300, EC 2.1.2.10). Catalysed by glycine cleavage system T protein (aminomethyltransferase): IA06_03840.
  Folinic acid => 5,10-Methenyltetrahydrofolate. ATP + Folinic acid + H+ <=> ADP + Orthophosphate + 5,10-Methenyltetrahydrofolate (R02301, EC 6.3.3.2). Catalysed by 5-formyltetrahydrofolate cyclo-ligase: IA06_01010.
  5,10-Methenyltetrahydrofolate => Tetrahydrofolate. 5'-Phosphoribosylglycinamide + 5,10-Methenyltetrahydrofolate + H2O <=> 5'-Phosphoribosyl-N-formylglycinamide + Tetrahydrofolate (R04326, EC 2.1.2.2). Catalysed by phosphoribosylglycinamide formyltransferase 1: IA06_00900.
  10-Formyltetrahydrofolate <=> Tetrahydrofolate. 10-Formyltetrahydrofolate + 5'-Phosphoribosylglycinamide <=> Tetrahydrofolate + 5'-Phosphoribosyl-N-formylglycinamide (R04325, EC 2.1.2.2). Catalysed by phosphoribosylglycinamide formyltransferase 1: IA06_00900.
  10-Formyltetrahydrofolate <=> Tetrahydrofolate. 10-Formyltetrahydrofolate + 1-(5'-Phosphoribosyl)-5-amino-4-imidazolecarboxamide <=> Tetrahydrofolate + 1-(5'-Phosphoribosyl)-5-formamido-4-imidazolecarboxamide (R04560, EC 2.1.2.3). Catalysed by phosphoribosylaminoimidazolecarboxamide formyltransferase / IMP cyclohydrolase: IA06_11945.
  Folate => Tetrahydrofolate. Tetrahydrofolate + 2 NAD+ <=> Folate + 2 NADH + 2 H+ (R00937, EC 1.5.1.3). Catalysed by dihydrofolate reductase: IA06_01575.
  Folate => Tetrahydrofolate. Tetrahydrofolate + 2 NADP+ <=> Folate + 2 NADPH + 2 H+ (R00940, EC 1.5.1.3). Catalysed by dihydrofolate reductase: IA06_01575.
  Folate <=> Dihydrofolate. Dihydrofolate + NAD+ <=> Folate + NADH + H+ (R02235, EC 1.5.1.3). Catalysed by dihydrofolate reductase: IA06_01575.
  Folate <=> Dihydrofolate. Dihydrofolate + NADP+ <=> Folate + NADPH + H+ (R02236, EC 1.5.1.3). Catalysed by dihydrofolate reductase: IA06_01575.

## Other genes on the map
  IA06_06540: glycine dehydrogenase [K00281; EC 1.4.4.2]
  IA06_03485: hypothetical protein [K00382; EC 1.8.1.4]
  IA06_08355: dihydrolipoamide dehydrogenase [K00382; EC 1.8.1.4]
  IA06_10395: glycine cleavage system protein H [K02437]

## Modules complete in this genome
  Methionine degradation (M00035)
  Cysteine biosynthesis, homocysteine + serine => cysteine (M00338)
  Glycine cleavage system (M00621)
